Microbial metabolism in diverse environments - Apteryx rowi (Okarito brown kiwi)
KEGG pathway arow01120
Organism: Apteryx rowi (Okarito brown kiwi) (Eukaryotes > Animals > Birds > Palaeognathae)
Genes are placed on KEGG's reference pathway by orthology. The organism may not use every step.
Class: Pathway map

## Pentose phosphate pathway (Pentose phosphate cycle) (module M00004, complete in this genome)
1) beta-D-Glucose 6-phosphate <=> D-Glucono-1,5-lactone 6-phosphate. beta-D-Glucose 6-phosphate + NADP+ <=> D-Glucono-1,5-lactone 6-phosphate + NADPH + H+ (R02736, EC 1.1.1.363, 1.1.1.49). Catalysed by glucose-6-phosphate 1-dehydrogenase: G6PD (112967433). Alternatively: beta-D-Glucose 6-phosphate + NAD+ <=> D-Glucono-1,5-lactone 6-phosphate + NADH + H+ (R10907, EC 1.1.1.363). Catalysed by glucose-6-phosphate 1-dehydrogenase: G6PD.
2) D-Glucono-1,5-lactone 6-phosphate <=> 6-Phospho-D-gluconate. D-Glucono-1,5-lactone 6-phosphate + H2O <=> 6-Phospho-D-gluconate (R02035, EC 3.1.1.31). Catalysed by 6-phosphogluconolactonase: PGLS (112976954).
3) 6-Phospho-D-gluconate <=> D-Ribulose 5-phosphate. 6-Phospho-D-gluconate + NADP+ <=> D-Ribulose 5-phosphate + CO2 + NADPH + H+ (R01528, EC 1.1.1.44). Catalysed by 6-phosphogluconate dehydrogenase: PGD (112970034). Alternatively: 6-Phospho-D-gluconate + NAD+ <=> D-Ribulose 5-phosphate + CO2 + NADH + H+ (R10221, EC 1.1.1.343). Catalysed by 6-phosphogluconate dehydrogenase: PGD.
4) D-Ribulose 5-phosphate <=> D-Xylulose 5-phosphate (R01529, EC 5.1.3.1). Catalysed by ribulose-phosphate 3-epimerase: RPE (112977370).
5) From the product of step 3: D-Ribulose 5-phosphate <=> D-Ribose 5-phosphate. D-Ribose 5-phosphate <=> D-Ribulose 5-phosphate (R01056, EC 5.3.1.6). Catalysed by ribose 5-phosphate isomerase A: RPIA (112965546).
6) D-Ribose 5-phosphate + D-Xylulose 5-phosphate <=> Sedoheptulose 7-phosphate + D-Glyceraldehyde 3-phosphate. Sedoheptulose 7-phosphate + D-Glyceraldehyde 3-phosphate <=> D-Ribose 5-phosphate + D-Xylulose 5-phosphate (R01641, EC 2.2.1.1). Catalysed by transketolase: TKT (112971394).
7) Sedoheptulose 7-phosphate + D-Glyceraldehyde 3-phosphate <=> D-Erythrose 4-phosphate + D-Fructose 6-phosphate (R08575, EC 2.2.1.2). Catalysed by transaldolase: TALDO1 (112969689).
8) D-Erythrose 4-phosphate + D-Xylulose 5-phosphate <=> D-Fructose 6-phosphate + D-Glyceraldehyde 3-phosphate. D-Fructose 6-phosphate + D-Glyceraldehyde 3-phosphate <=> D-Erythrose 4-phosphate + D-Xylulose 5-phosphate (R01067, EC 2.2.1.1). Catalysed by transketolase: TKT.
9) D-Fructose 6-phosphate <=> alpha-D-Glucose 6-phosphate. alpha-D-Glucose 6-phosphate <=> D-Fructose 6-phosphate (R13199, EC 5.3.1.9). Catalysed by glucose-6-phosphate isomerase: GPI (112962952).
10) alpha-D-Glucose 6-phosphate <=> beta-D-Glucose 6-phosphate (R02739, EC 5.3.1.9). Catalysed by glucose-6-phosphate isomerase: GPI.

## Reductive pentose phosphate cycle (Calvin cycle) (module M00165, partly present)
1) CO2 + D-Ribulose 1,5-bisphosphate <=> 3-Phospho-D-glycerate. Reaction R00024. No gene is listed for this step.
2) 3-Phospho-D-glycerate <=> 3-Phospho-D-glyceroyl phosphate. ATP + 3-Phospho-D-glycerate <=> ADP + 3-Phospho-D-glyceroyl phosphate (R01512, EC 2.7.2.3). Catalysed by phosphoglycerate kinase: PGK1 (112975759).
3) 3-Phospho-D-glyceroyl phosphate <=> D-Glyceraldehyde 3-phosphate. D-Glyceraldehyde 3-phosphate + Orthophosphate + NAD+ <=> 3-Phospho-D-glyceroyl phosphate + NADH + H+ (R01061, EC 1.2.1.12). Catalysed by glyceraldehyde 3-phosphate dehydrogenase (phosphorylating): GAPDH (112977650).
4) D-Glyceraldehyde 3-phosphate <=> Glycerone phosphate (R01015, EC 5.3.1.1). Catalysed by triosephosphate isomerase (TIM): TPI1 (112972994).
5) D-Glyceraldehyde 3-phosphate + Glycerone phosphate <=> D-Fructose 1,6-bisphosphate. D-Fructose 1,6-bisphosphate <=> Glycerone phosphate + D-Glyceraldehyde 3-phosphate (R01068, EC 4.1.2.13). Catalysed by fructose-bisphosphate aldolase, class I: ALDOC (112960726), 112966083, ALDOB (112972344).
6) D-Fructose 1,6-bisphosphate <=> D-Fructose 6-phosphate. D-Fructose 1,6-bisphosphate + H2O <=> D-Fructose 6-phosphate + Orthophosphate (R00762, EC 3.1.3.11). Catalysed by fructose-1,6-bisphosphatase I: 112976829, 112976830.
7) D-Fructose 6-phosphate + D-Glyceraldehyde 3-phosphate <=> D-Erythrose 4-phosphate + D-Xylulose 5-phosphate. Reaction R01067 (TKT), as in step 8 of module M00004.
8) D-Erythrose 4-phosphate + Glycerone phosphate <=> Sedoheptulose 1,7-bisphosphate. Sedoheptulose 1,7-bisphosphate <=> Glycerone phosphate + D-Erythrose 4-phosphate (R01829, EC 4.1.2.13). Catalysed by fructose-bisphosphate aldolase, class I: ALDOC, 112966083, ALDOB.
9) From the product of step 7: D-Erythrose 4-phosphate + D-Fructose 6-phosphate <=> Sedoheptulose 7-phosphate + D-Glyceraldehyde 3-phosphate. Reaction R08575 (TALDO1), as in step 7 of module M00004.
10) From the product of step 8: Sedoheptulose 1,7-bisphosphate <=> Sedoheptulose 7-phosphate. Reaction R01845. No gene is listed for this step.
11) Sedoheptulose 7-phosphate + D-Glyceraldehyde 3-phosphate <=> D-Ribose 5-phosphate + D-Xylulose 5-phosphate. Reaction R01641 (TKT), as in step 6 of module M00004.
12) D-Ribose 5-phosphate <=> D-Ribulose 5-phosphate. Reaction R01056 (RPIA), as in step 5 of module M00004.
13) From the product of step 11: D-Xylulose 5-phosphate <=> D-Ribulose 5-phosphate. Reaction R01529 (RPE), as in step 4 of module M00004.
14) D-Ribulose 5-phosphate <=> D-Ribulose 1,5-bisphosphate. Reaction R01523. No gene is listed for this step.

## Further reactions
Acetyl-CoA <=> Malonyl-CoA. ATP + Acetyl-CoA + HCO3- <=> ADP + Orthophosphate + Malonyl-CoA (R00742, EC 6.4.1.2). Catalysed by acetyl-CoA carboxylase / biotin carboxylase 2: ACACB (112963361); acetyl-CoA carboxylase / biotin carboxylase 1: ACACA (112973543).
3-Hydroxypropionyl-CoA <=> Propenoyl-CoA. 3-Hydroxypropionyl-CoA <=> Propenoyl-CoA + H2O (R03045, EC 4.2.1.17). Catalysed by enoyl-CoA hydratase: ECHS1 (112977214); enoyl-CoA hydratase / 3-hydroxyacyl-CoA dehydrogenase / 3,2-trans-enoyl-CoA isomerase: EHHADH (112970787); enoyl-CoA hydratase / long-chain 3-hydroxyacyl-CoA dehydrogenase: HADHA (112972947).
Propanoyl-CoA <=> (S)-Methylmalonyl-CoA. ATP + Propanoyl-CoA + HCO3- <=> ADP + Orthophosphate + (S)-Methylmalonyl-CoA (R01859, EC 6.4.1.3). Catalysed by propionyl-CoA carboxylase alpha subunit: 112966437; propionyl-CoA carboxylase beta subunit: PCCB (112970781).
(S)-Methylmalonyl-CoA <=> (R)-Methylmalonyl-CoA. (R)-Methylmalonyl-CoA <=> (S)-Methylmalonyl-CoA (R02765, EC 5.1.99.1). Catalysed by methylmalonyl-CoA/ethylmalonyl-CoA epimerase: MCEE (112962843).
(R)-Methylmalonyl-CoA <=> Succinyl-CoA (R00833, EC 5.4.99.2). Catalysed by methylmalonyl-CoA mutase: MMUT (112960928).
Succinate <=> Fumarate. Quinone + Succinate <=> Hydroquinone + Fumarate (R02164, EC 1.3.5.1). Catalysed by succinate dehydrogenase (ubiquinone) flavoprotein subunit: SDHA (112971798); succinate dehydrogenase (ubiquinone) iron-sulfur subunit: SDHB (112973956); succinate dehydrogenase (ubiquinone) cytochrome b560 subunit: SDHC (112972496); succinate dehydrogenase (ubiquinone) membrane anchor subunit: SDHD (112967488).
Fumarate <=> (S)-Malate. (S)-Malate <=> Fumarate + H2O (R01082, EC 4.2.1.2). Catalysed by fumarate hydratase, class II: FH (112971796).
Crotonoyl-CoA <=> (S)-3-Hydroxybutanoyl-CoA. (S)-3-Hydroxybutanoyl-CoA <=> Crotonoyl-CoA + H2O (R03026, EC 4.2.1.17). Catalysed by enoyl-CoA hydratase: ECHS1; enoyl-CoA hydratase / 3-hydroxyacyl-CoA dehydrogenase / 3,2-trans-enoyl-CoA isomerase: EHHADH; enoyl-CoA hydratase / long-chain 3-hydroxyacyl-CoA dehydrogenase: HADHA.
(S)-3-Hydroxybutanoyl-CoA <=> Acetoacetyl-CoA. (S)-3-Hydroxybutanoyl-CoA + NAD+ <=> Acetoacetyl-CoA + NADH + H+ (R01975, EC 1.1.1.35). Catalysed by 3-hydroxyacyl-CoA dehydrogenase: HADH (112972205); enoyl-CoA hydratase / 3-hydroxyacyl-CoA dehydrogenase / 3,2-trans-enoyl-CoA isomerase: EHHADH.
Acetoacetyl-CoA <=> Acetyl-CoA. 2 Acetyl-CoA <=> CoA + Acetoacetyl-CoA (R00238, EC 2.3.1.9). Catalysed by acetyl-CoA C-acetyltransferase: ACAT2 (112966423), ACAT1 (112967804).
Oxaloacetate <=> (S)-Malate. (S)-Malate + NAD+ <=> Oxaloacetate + NADH + H+ (R00342, EC 1.1.1.37). Catalysed by malate dehydrogenase: MDH1 (112973184); malate dehydrogenase: MDH2 (112964998).
2-Oxoglutarate <=> Isocitrate. Isocitrate + NADP+ <=> 2-Oxoglutarate + CO2 + NADPH + H+ (R00267, EC 1.1.1.42). Catalysed by isocitrate dehydrogenase: IDH2 (112963580), IDH1 (112977077).
Isocitrate <=> cis-Aconitate. Isocitrate <=> cis-Aconitate + H2O (R01900, EC 4.2.1.3). Catalysed by aconitate hydratase: ACO1 (112963183), ACO2 (112967707).
cis-Aconitate <=> Citrate. Citrate <=> cis-Aconitate + H2O (R01325, EC 4.2.1.3). Catalysed by aconitate hydratase: ACO1, ACO2.
Citrate <=> Acetyl-CoA. ATP + Citrate + CoA <=> ADP + Orthophosphate + Acetyl-CoA + Oxaloacetate (R00352, EC 2.3.3.8). Catalysed by ATP citrate (pro-S)-lyase: ACLY (112968734).
(2S)-Ethylmalonyl-CoA <=> (2R)-Ethylmalonyl-CoA (R09979, EC 5.1.99.1). Catalysed by methylmalonyl-CoA/ethylmalonyl-CoA epimerase: MCEE.
Oxaloacetate + Acetyl-CoA <=> Citrate. Citrate + CoA <=> Acetyl-CoA + H2O + Oxaloacetate (R00351, EC 2.3.3.1). Catalysed by citrate synthase: CS (112974259).
Isocitrate <=> Oxalosuccinate. Isocitrate + NADP+ <=> Oxalosuccinate + NADPH + H+ (R01899, EC 1.1.1.42). Catalysed by isocitrate dehydrogenase: IDH2, IDH1.
Oxalosuccinate <=> 2-Oxoglutarate. Oxalosuccinate <=> 2-Oxoglutarate + CO2 (R00268, EC 1.1.1.42). Catalysed by isocitrate dehydrogenase: IDH2, IDH1.
2-Oxoglutarate <=> L-Glutamate. L-Glutamate + NADP+ + H2O <=> 2-Oxoglutarate + Ammonia + NADPH + H+ (R00248, EC 1.4.1.3). Catalysed by glutamate dehydrogenase (NAD(P)+): GLUD1 (112968096).
L-2-Aminoadipate <=> 2-Oxoadipate. L-2-Aminoadipate + 2-Oxoglutarate <=> 2-Oxoadipate + L-Glutamate (R01939, EC 2.6.1.39). Catalysed by kynurenine/2-aminoadipate aminotransferase: AADAT (112971092).
Glycine <=> L-Serine. 5,10-Methylenetetrahydrofolate + Glycine + H2O <=> Tetrahydrofolate + L-Serine (R00945, EC 2.1.2.1). Catalysed by glycine hydroxymethyltransferase: SHMT2 (112972150), SHMT1 (112974300).
L-Serine <=> Hydroxypyruvate. L-Serine + Glyoxylate <=> Hydroxypyruvate + Glycine (R00588, EC 2.6.1.45). Catalysed by alanine-glyoxylate transaminase / serine-glyoxylate transaminase / serine-pyruvate transaminase: AGXT (112971725).
Hydroxypyruvate <=> D-Glycerate. D-Glycerate + NAD+ <=> Hydroxypyruvate + NADH + H+ (R01388, EC 1.1.1.81). Catalysed by glyoxylate/hydroxypyruvate reductase: 112969701, 112969719.
D-Glycerate <=> 2-Phospho-D-glycerate. D-Glycerate + ATP <=> 2-Phospho-D-glycerate + ADP (R08572, EC 2.7.1.165). Catalysed by glycerate 2-kinase: GLYCTK (112968835).
2-Phospho-D-glycerate <=> Phosphoenolpyruvate. 2-Phospho-D-glycerate <=> Phosphoenolpyruvate + H2O (R00658, EC 4.2.1.11). Catalysed by enolase 1/2/3: ENO1 (112970050), ENO2 (112973014).
5-Carboxy-2-pentenoyl-CoA <=> (3S)-3-Hydroxyadipyl-CoA. 5-Carboxy-2-pentenoyl-CoA + H2O <=> (3S)-3-Hydroxyadipyl-CoA (R06942, EC 4.2.1.17). Catalysed by enoyl-CoA hydratase: ECHS1; enoyl-CoA hydratase / 3-hydroxyacyl-CoA dehydrogenase / 3,2-trans-enoyl-CoA isomerase: EHHADH; enoyl-CoA hydratase / long-chain 3-hydroxyacyl-CoA dehydrogenase: HADHA.
(3S)-3-Hydroxyadipyl-CoA <=> 3-Oxoadipyl-CoA. (3S)-3-Hydroxyadipyl-CoA + NAD+ <=> 3-Oxoadipyl-CoA + NADH + H+ (R06941, EC 1.1.1.35). Catalysed by 3-hydroxyacyl-CoA dehydrogenase: HADH; enoyl-CoA hydratase / 3-hydroxyacyl-CoA dehydrogenase / 3,2-trans-enoyl-CoA isomerase: EHHADH.
Oxaloacetate <=> L-Aspartate. L-Aspartate + 2-Oxoglutarate <=> Oxaloacetate + L-Glutamate (R00355, EC 2.6.1.1). Catalysed by aspartate aminotransferase, cytoplasmic: GOT1 (112961108); aspartate aminotransferase, mitochondrial: GOT2 (112975167).
Pyruvate <=> L-Alanine. L-Alanine + 2-Oxoglutarate <=> Pyruvate + L-Glutamate (R00258, EC 2.6.1.2). Catalysed by alanine transaminase: GPT2 (112963367), 112967189.
Acetate <=> Acetyl-CoA. ATP + Acetate + CoA <=> AMP + Diphosphate + Acetyl-CoA (R00235, EC 6.2.1.1). Catalysed by acetyl-CoA synthetase: ACSS2 (112971384), ACSS1 (112973567), 112977927.
Formate + Tetrahydrofolate <=> 10-Formyltetrahydrofolate. Tetrahydrofolate + Formate + ATP <=> ADP + Orthophosphate + 10-Formyltetrahydrofolate (R00943, EC 6.3.4.3). Catalysed by methylenetetrahydrofolate dehydrogenase (NADP+) / methenyltetrahydrofolate cyclohydrolase / formyltetrahydrofolate synthetase: MTHFD1 (112976925).
10-Formyltetrahydrofolate <=> 5,10-Methenyltetrahydrofolate. 5,10-Methenyltetrahydrofolate + H2O <=> 10-Formyltetrahydrofolate + H+ (R01655, EC 3.5.4.9). Catalysed by methylenetetrahydrofolate dehydrogenase (NADP+) / methenyltetrahydrofolate cyclohydrolase / formyltetrahydrofolate synthetase: MTHFD1.
5,10-Methenyltetrahydrofolate <=> 5,10-Methylenetetrahydrofolate. 5,10-Methylenetetrahydrofolate + NADP+ <=> 5,10-Methenyltetrahydrofolate + NADPH (R01220, EC 1.5.1.5). Catalysed by methylenetetrahydrofolate dehydrogenase (NADP+) / methenyltetrahydrofolate cyclohydrolase / formyltetrahydrofolate synthetase: MTHFD1.
(2R)-3-Sulfolactate <=> 3-Sulfopyruvate. (2R)-3-Sulfolactate + NAD+ <=> 3-Sulfopyruvate + NADH + H+ (R07136, EC 1.1.1.37). Catalysed by malate dehydrogenase: MDH1; malate dehydrogenase: MDH2.
3-Oxopropanoate <=> Acetyl-CoA. 3-Oxopropanoate + CoA + NAD+ <=> Acetyl-CoA + CO2 + NADH + H+ (R00705, EC 1.2.1.18, 1.2.1.27). Catalysed by malonate-semialdehyde dehydrogenase (acetylating) / methylmalonate-semialdehyde dehydrogenase: ALDH6A1 (112977897).
3-Oxopropanoate <=> Acetyl-CoA. 3-Oxopropanoate + CoA + NADP+ <=> Acetyl-CoA + CO2 + NADPH + H+ (R00706, EC 1.2.1.18). Catalysed by malonate-semialdehyde dehydrogenase (acetylating) / methylmalonate-semialdehyde dehydrogenase: ALDH6A1.
Glycerone <=> Glycerone phosphate. ATP + Glycerone <=> ADP + Glycerone phosphate (R01011, EC 2.7.1.29). Catalysed by triose/dihydroxyacetone kinase / FAD-AMP lyase (cyclizing): TKFC (112960833).
D-Fructose 6-phosphate <=> D-Fructose 1,6-bisphosphate. ATP + D-Fructose 6-phosphate <=> ADP + D-Fructose 1,6-bisphosphate (R00756, EC 2.7.1.11). Catalysed by 6-phosphofructokinase 1: PFKM (112961062), PFKP (112968375), PFKL (112969911).
(S)-Malate <=> Pyruvate + CO2. (S)-Malate + NADP+ <=> Pyruvate + CO2 + NADPH + H+ (R00216, EC 1.1.1.40). Catalysed by malate dehydrogenase (oxaloacetate-decarboxylating)(NADP+): ME1 (112972961), ME3 (112976842).
Sulfate <=> Adenylyl sulfate. ATP + Sulfate <=> Diphosphate + Adenylyl sulfate (R00529, EC 2.7.7.4). Catalysed by 3'-phosphoadenosine 5'-phosphosulfate synthase: PAPSS1 (112972228), PAPSS2 (112973308).
Adenylyl sulfate <=> 3'-Phosphoadenylyl sulfate. ATP + Adenylyl sulfate <=> ADP + 3'-Phosphoadenylyl sulfate (R00509, EC 2.7.1.25). Catalysed by 3'-phosphoadenosine 5'-phosphosulfate synthase: PAPSS1, PAPSS2.
Acetaldehyde <=> Acetate. Acetaldehyde + NAD+ + H2O <=> Acetate + NADH + H+ (R00710, EC 1.2.1.3). Catalysed by aldehyde dehydrogenase (NAD+): ALDH2 (112963327), 112968814; aldehyde dehydrogenase family 9 member A1: ALDH9A1 (112975020); aldehyde dehydrogenase family 7 member A1: ALDH7A1 (112961617).
Acetaldehyde <=> Acetate. Acetaldehyde + NADP+ + H2O <=> Acetate + NADPH + H+ (R00711, EC 1.2.1.5). Catalysed by aldehyde dehydrogenase (NAD(P)+): 112971572, 112971601.
Ethylene oxide <=> Ethylene glycol. Ethylene oxide + H2O <=> Ethylene glycol (R05842, EC 3.3.2.10). Catalysed by soluble epoxide hydrolase / lipid-phosphate phosphatase: EPHX2 (112966641).
Glycolate <=> Glyoxylate. Glycolate + NADP+ <=> Glyoxylate + NADPH + H+ (R00465, EC 1.1.1.79). Catalysed by glyoxylate/hydroxypyruvate reductase: 112969701, 112969719.
Glycolate <=> Glyoxylate. Glycolate + Oxygen <=> Glyoxylate + Hydrogen peroxide (R00475, EC 1.1.3.15). Catalysed by (S)-2-hydroxy-acid oxidase: HAO2 (112963964), HAO1 (112965278).
Succinate <=> Succinyl-CoA. ITP + Succinate + CoA <=> IDP + Orthophosphate + Succinyl-CoA (R00727, EC 6.2.1.4). Catalysed by succinyl-CoA synthetase alpha subunit: SUCLG1 (112965533); succinyl-CoA synthetase beta subunit: SUCLA2 (112960562), SUCLG2 (112970493).
Fumarate + Acetoacetate <=> 4-Fumarylacetoacetate. Acetoacetate + Fumarate <=> 4-Fumarylacetoacetate + H2O (R01364, EC 3.7.1.2). Catalysed by fumarylacetoacetase: FAH (112963532).
Pyruvate <=> Phosphoenolpyruvate. ATP + Pyruvate <=> ADP + Phosphoenolpyruvate (R00200, EC 2.7.1.40). Catalysed by pyruvate kinase: PKM (112967239).
Pyruvate <=> Acetyl-CoA. Pyruvate + CoA + NAD+ <=> Acetyl-CoA + CO2 + NADH + H+ (R00209, EC 1.2.1.104). Catalysed by pyruvate dehydrogenase E1 component subunit alpha: PDHA1 (112966736); pyruvate dehydrogenase E1 component subunit beta: PDHB (112976570); dihydrolipoyl dehydrogenase: DLD (112971023); pyruvate dehydrogenase E2 component (dihydrolipoyllysine-residue acetyltransferase): DLAT (112967462).
Succinate semialdehyde <=> Succinate. Succinate semialdehyde + NAD+ + H2O <=> Succinate + NADH + H+ (R00713, EC 1.2.1.24). Catalysed by succinate-semialdehyde dehydrogenase: ALDH5A1 (112972793).
Oxaloacetate <=> Phosphoenolpyruvate. GTP + Oxaloacetate <=> GDP + Phosphoenolpyruvate + CO2 (R00431, EC 4.1.1.32). Catalysed by phosphoenolpyruvate carboxykinase (GTP): 112962298, PCK1 (112977932).
Oxaloacetate <=> Phosphoenolpyruvate. ITP + Oxaloacetate <=> IDP + Phosphoenolpyruvate + CO2 (R00726, EC 4.1.1.32). Catalysed by phosphoenolpyruvate carboxykinase (GTP): 112962298, PCK1.
L-Glutamate <=> 2-Oxoglutarate. L-Glutamate + NAD+ + H2O <=> 2-Oxoglutarate + Ammonia + NADH + H+ (R00243, EC 1.4.1.3). Catalysed by glutamate dehydrogenase (NAD(P)+): GLUD1.
2-Oxoglutarate <=> Succinyl-CoA. 2-Oxoglutarate + CoA + NAD+ <=> Succinyl-CoA + CO2 + NADH + H+ (R08549, EC 1.2.1.105). Catalysed by 2-oxoglutarate dehydrogenase E1 component: OGDHL (112968079), OGDH (112975315); dihydrolipoyl dehydrogenase: DLD; 2-oxoglutarate dehydrogenase E2 component (dihydrolipoamide succinyltransferase): 112977937.
L-Glutamate <=> 4-Aminobutanoate. L-Glutamate <=> 4-Aminobutanoate + CO2 (R00261, EC 4.1.1.15). Catalysed by glutamate decarboxylase: GAD1 (112963922), GAD2 (112966072).
4-Aminobutanoate <=> Succinate semialdehyde. 4-Aminobutanoate + 2-Oxoglutarate <=> Succinate semialdehyde + L-Glutamate (R01648, EC 2.6.1.19). Catalysed by 4-aminobutyrate aminotransferase / (S)-3-amino-2-methylpropionate transaminase: ABAT (112967388).
L-Glutamate <=> L-Glutamyl-tRNA(Glu). tRNA(Glu) + L-Glutamate + ATP <=> L-Glutamyl-tRNA(Glu) + Diphosphate + AMP (R05578, EC 6.1.1.17). Catalysed by glutamyl-tRNA synthetase: EARS2 (112975615); bifunctional glutamyl/prolyl-tRNA synthetase: EPRS1 (112966451).
5-Aminolevulinate <=> Porphobilinogen. 2 5-Aminolevulinate <=> Porphobilinogen + 2 H2O (R00036, EC 4.2.1.24). Catalysed by porphobilinogen synthase: ALAD (112963074).
Porphobilinogen <=> Hydroxymethylbilane. 4 Porphobilinogen + H2O <=> Hydroxymethylbilane + 4 Ammonia (R00084, EC 2.5.1.61). Catalysed by hydroxymethylbilane synthase: HMBS (112962088).
Hydroxymethylbilane <=> Uroporphyrinogen III. Hydroxymethylbilane <=> Uroporphyrinogen III + H2O (R03165, EC 4.2.1.75). Catalysed by uroporphyrinogen-III synthase: UROS (112965998).
Isocitrate <=> 2-Oxoglutarate. Isocitrate + NAD+ <=> 2-Oxoglutarate + CO2 + NADH + H+ (R00709, EC 1.1.1.41). Catalysed by isocitrate dehydrogenase (NAD+): IDH3A (112967253).
3-Phospho-D-glycerate <=> 3-Phosphonooxypyruvate. 3-Phospho-D-glycerate + NAD+ <=> 3-Phosphonooxypyruvate + NADH + H+ (R01513, EC 1.1.1.95). Catalysed by D-3-phosphoglycerate dehydrogenase / 2-oxoglutarate reductase: PHGDH (112977164).
D-Ribose 5-phosphate <=> 5-Phospho-alpha-D-ribose 1-diphosphate. ATP + D-Ribose 5-phosphate <=> AMP + 5-Phospho-alpha-D-ribose 1-diphosphate (R01049, EC 2.7.6.1). Catalysed by ribose-phosphate pyrophosphokinase: PRPS2 (112964606), 112966278.
L-Pipecolate <=> (S)-2,3,4,5-Tetrahydropyridine-2-carboxylate. L-Pipecolate + Oxygen <=> (S)-2,3,4,5-Tetrahydropyridine-2-carboxylate + Hydrogen peroxide (R02204, EC 1.5.3.7). Catalysed by sarcosine oxidase / L-pipecolate oxidase: PIPOX (112960732).
L-2-Aminoadipate 6-semialdehyde <=> L-2-Aminoadipate. L-2-Aminoadipate 6-semialdehyde + NAD+ + H2O <=> L-2-Aminoadipate + NADH + H+ (R03102, EC 1.2.1.31). Catalysed by aldehyde dehydrogenase family 7 member A1: ALDH7A1.
L-2-Aminoadipate 6-semialdehyde <=> L-2-Aminoadipate. L-2-Aminoadipate 6-semialdehyde + NADP+ + H2O <=> L-2-Aminoadipate + NADPH + H+ (R03103, EC 1.2.1.31). Catalysed by aldehyde dehydrogenase family 7 member A1: ALDH7A1.
L-Serine <=> 5,10-Methylenetetrahydromethanopterin. L-Serine + 5,6,7,8-Tetrahydromethanopterin <=> 5,10-Methylenetetrahydromethanopterin + Glycine + H2O (R09099, EC 2.1.2.1). Catalysed by glycine hydroxymethyltransferase: SHMT2, SHMT1.
2-Phospho-D-glycerate <=> 3-Phospho-D-glycerate (R01518, EC 5.4.2.11). Catalysed by 2,3-bisphosphoglycerate-dependent phosphoglycerate mutase: PGAM1 (112968038); bisphosphoglycerate/phosphoglycerate mutase: BPGM (112968285).
alpha-D-Glucose 6-phosphate <=> beta-D-Fructose 6-phosphate (R02740, EC 5.3.1.9). Catalysed by glucose-6-phosphate isomerase: GPI.
Homogentisate <=> 4-Maleylacetoacetate. Homogentisate + Oxygen <=> 4-Maleylacetoacetate (R02519, EC 1.13.11.5). Catalysed by homogentisate 1,2-dioxygenase: HGD (112965955).
4-Maleylacetoacetate <=> 4-Fumarylacetoacetate (R03181, EC 5.2.1.2). Catalysed by maleylacetoacetate isomerase: GSTZ1 (112961710).
3-Fumarylpyruvate <=> Fumarate + Pyruvate. 3-Fumarylpyruvate + H2O <=> Fumarate + Pyruvate (R01085, EC 3.7.1.5). Catalysed by acylpyruvate hydrolase: FAHD1 (112975443).
Gentisate aldehyde <=> 2,5-Dihydroxybenzoate. 2,5-Dihydroxybenzoate + Hydrogen peroxide <=> Gentisate aldehyde + Oxygen + H2O (R02657, EC 1.2.3.1). Catalysed by aldehyde oxidase: 112969295, 112969296.
S-(Hydroxymethyl)glutathione <=> S-Formylglutathione. S-(Hydroxymethyl)glutathione + NAD+ <=> S-Formylglutathione + NADH + H+ (R06983, EC 1.1.1.284). Catalysed by S-(hydroxymethyl)glutathione dehydrogenase / alcohol dehydrogenase: 112972243.
S-Formylglutathione <=> Formate. S-Formylglutathione + H2O <=> Formate + Glutathione (R00527, EC 3.1.2.12). Catalysed by S-formylglutathione hydrolase: ESD (112969177).
5-Methyltetrahydrofolate <=> 5,10-Methylenetetrahydrofolate. 5-Methyltetrahydrofolate + NADP+ <=> 5,10-Methylenetetrahydrofolate + NADPH + H+ (R01224, EC 1.5.1.53). Catalysed by methylenetetrahydrofolate reductase (NADPH): MTHFR (112970030).
D-Gluconic acid <=> 6-Phospho-D-gluconate. ATP + D-Gluconic acid <=> ADP + 6-Phospho-D-gluconate (R01737, EC 2.7.1.12). Catalysed by gluconokinase: IDNK (112976796).
Xanthine <=> Urate. Xanthine + NAD+ + H2O <=> Urate + NADH + H+ (R02103, EC 1.17.1.4). Catalysed by xanthine dehydrogenase/oxidase: XDH (112963417).
Urate <=> 5-Hydroxyisourate. Urate + Oxygen + H2O <=> 5-Hydroxyisourate + Hydrogen peroxide (R02106, EC 1.7.3.3). Catalysed by urate oxidase: 112961906.
5-Hydroxyisourate <=> 5-Hydroxy-2-oxo-4-ureido-2,5-dihydro-1H-imidazole-5-carboxylate. 5-Hydroxyisourate + H2O <=> 5-Hydroxy-2-oxo-4-ureido-2,5-dihydro-1H-imidazole-5-carboxylate (R06601, EC 3.5.2.17). Catalysed by 5-hydroxyisourate hydrolase: 112975150.
Ammonia <=> L-Glutamine. ATP + L-Glutamate + Ammonia <=> ADP + Orthophosphate + L-Glutamine (R00253, EC 6.3.1.2). Catalysed by glutamine synthetase: 112963043, GLUL (112975076).
1,3,7-Trimethyluric acid <=> 3,6,8-Trimethylallantoin. 1,3,7-Trimethyluric acid + Oxygen + 2 H2O <=> 3,6,8-Trimethylallantoin + CO2 + Hydrogen peroxide (R07981, EC 1.7.3.3). Catalysed by urate oxidase: 112961906.
3'-Phosphoadenylyl sulfate <=> Adenylyl sulfate. 3'-Phosphoadenylyl sulfate + H2O <=> Adenylyl sulfate + Orthophosphate (R00508, EC 3.1.3.7). Catalysed by 3'(2'), 5'-bisphosphate nucleotidase: BPNT1 (112966444); Golgi-resident PAP phosphatase: BPNT2 (112977270).
Sulfite <=> Sulfate. Sulfite + Oxygen + H2O <=> Sulfate + Hydrogen peroxide (R00533, EC 1.8.3.1). Catalysed by sulfite oxidase: SUOX (112961076).
Hydrogen sulfide <=> S-Sulfanylglutathione. Hydrogen sulfide + Glutathione + Quinone <=> S-Sulfanylglutathione + Hydroquinone (R11929, EC 1.8.5.8). Catalysed by eukaryotic sulfide quinone oxidoreductase: SQOR (112963525).
Methanethiol <=> Hydrogen sulfide. Methanethiol + Oxygen + H2O <=> Hydrogen sulfide + Formaldehyde + Hydrogen peroxide (R01851, EC 1.8.3.4). Catalysed by methanethiol oxidase: 112974568, 112974571, 112974572.
Thiosulfate <=> Sulfite. Thiosulfate + Cyanide ion <=> Sulfite + Thiocyanate (R01931, EC 2.8.1.1). Catalysed by thiosulfate/3-mercaptopyruvate sulfurtransferase: 112969312, MPST (112969313).
Carbamoyl phosphate <=> Ammonia + CO2. 2 ATP + Ammonia + CO2 + H2O <=> 2 ADP + Orthophosphate + Carbamoyl phosphate (R00149, EC 6.3.4.16). Catalysed by carbamoyl-phosphate synthase (ammonia): CPS1 (112977009).
D-Glucose 1-phosphate <=> UDP-glucose. UTP + D-Glucose 1-phosphate <=> Diphosphate + UDP-glucose (R00289, EC 2.7.7.9). Catalysed by UTP--glucose-1-phosphate uridylyltransferase: UGP2 (112973146).
UDP-glucose <=> UDP-glucuronate. UDP-glucose + H2O + 2 NAD+ <=> UDP-glucuronate + 2 NADH + 2 H+ (R00286, EC 1.1.1.22). Catalysed by UDPglucose 6-dehydrogenase: 112967103, UGDH (112975371).
O-Phospho-L-serine <=> L-Serine. O-Phospho-L-serine + H2O <=> L-Serine + Orthophosphate (R00582, EC 3.1.3.3). Catalysed by phosphoserine phosphatase: PSPH (112978574).
Ethanol <=> Acetaldehyde. Ethanol + NADP+ <=> Acetaldehyde + NADPH + H+ (R00746, EC 1.1.1.2). Catalysed by alcohol dehydrogenase (NADP+): AKR1A1 (112975918).
Ethanol <=> Acetaldehyde. Ethanol + NAD+ <=> Acetaldehyde + NADH + H+ (R00754, EC 1.1.1.1). Catalysed by S-(hydroxymethyl)glutathione dehydrogenase / alcohol dehydrogenase: 112972243.
D-Fructose 1-phosphate <=> Glycerone phosphate. D-Fructose 1-phosphate <=> Glycerone phosphate + D-Glyceraldehyde (R02568, EC 4.1.2.13). Catalysed by fructose-bisphosphate aldolase, class I: ALDOC, 112966083, ALDOB.
alpha-D-Glucose <=> beta-D-Glucose (R01602, EC 5.1.3.3). Catalysed by aldose 1-epimerase: GALM (112973159).
D-Glucono-1,5-lactone <=> D-Gluconic acid. D-Glucono-1,5-lactone + H2O <=> D-Gluconic acid (R01519, EC 3.1.1.17). Catalysed by gluconolactonase: 112968239, 112968244.
beta-D-Glucose <=> beta-D-Glucose 6-phosphate. ATP + beta-D-Glucose <=> ADP + beta-D-Glucose 6-phosphate (R01600, EC 2.7.1.1, 2.7.1.2). Catalysed by hexokinase: HK1 (112960537), 112960539, HK3 (112964875), 112973663; glucokinase: GCK (112971124).
beta-D-Glucose <=> beta-D-Glucose 6-phosphate. beta-D-Glucose + ADP <=> beta-D-Glucose 6-phosphate + AMP (R09086, EC 2.7.1.147). Catalysed by ADP-dependent glucokinase: ADPGK (112967286).
alpha-D-Glucose <=> alpha-D-Glucose 6-phosphate. ATP + alpha-D-Glucose <=> ADP + alpha-D-Glucose 6-phosphate (R01786, EC 2.7.1.1, 2.7.1.2). Catalysed by hexokinase: HK1, 112960539, HK3, 112973663; glucokinase: GCK.
alpha-D-Glucose <=> alpha-D-Glucose 6-phosphate. alpha-D-Glucose + ADP <=> alpha-D-Glucose 6-phosphate + AMP (R09085, EC 2.7.1.147). Catalysed by ADP-dependent glucokinase: ADPGK.
D-Glucose 1-phosphate <=> alpha-D-Glucose 6-phosphate (R00959, EC 5.4.2.2). Catalysed by phosphoglucomutase: PGM1 (112970313); phosphoglucomutase / phosphopentomutase: PGM2 (112976856).
Butanoyl-CoA <=> Crotonoyl-CoA. Butanoyl-CoA + FAD <=> FADH2 + Crotonoyl-CoA (R01175, EC 1.3.8.1). Catalysed by butyryl-CoA dehydrogenase: ACADS (112970557).
Benzoyl phosphate <=> Benzoate. Benzoyl phosphate + H2O <=> Benzoate + Orthophosphate (R01421, EC 3.6.1.7). Catalysed by acylphosphatase: ACYP1 (112960524).
Pyridoxal <=> 4-Pyridoxate. Pyridoxal + Oxygen + H2O <=> 4-Pyridoxate + Hydrogen peroxide (R01709, EC 1.2.3.1). Catalysed by aldehyde oxidase: 112969295, 112969296.
L-Threonine <=> Glycine. L-Threonine <=> Glycine + Acetaldehyde (R00751, EC 4.1.2.48). Catalysed by threonine aldolase: 112974777.
(S)-Lactate <=> Pyruvate. (S)-Lactate + NAD+ <=> Pyruvate + NADH + H+ (R00703, EC 1.1.1.27). Catalysed by L-lactate dehydrogenase: LDHB (112966601), 112972416.
epsilon-Caprolactone <=> 6-Hydroxyhexanoic acid. epsilon-Caprolactone + H2O <=> 6-Hydroxyhexanoic acid (R03751, EC 3.1.1.17). Catalysed by gluconolactonase: 112968239, 112968244.
6-Hydroxyhexanoic acid <=> Adipate semialdehyde. 6-Hydroxyhexanoic acid + NADP+ <=> Adipate semialdehyde + NADPH + H+ (R05231, EC 1.1.1.2). Catalysed by alcohol dehydrogenase (NADP+): AKR1A1.
3-Hydroxy-3-(4-methylpent-3-en-1-yl)glutaryl-CoA <=> 7-Methyl-3-oxo-6-octenoyl-CoA. 3-Hydroxy-3-(4-methylpent-3-en-1-yl)glutaryl-CoA <=> 7-Methyl-3-oxo-6-octenoyl-CoA + Acetate (R08090, EC 4.1.3.4). Catalysed by hydroxymethylglutaryl-CoA lyase: HMGCL (112964392), HMGCLL1 (112970171).
3-Hydroxy-5-methylhex-4-enoyl-CoA <=> 5-Methyl-3-oxo-4-hexenoyl-CoA. 3-Hydroxy-5-methylhex-4-enoyl-CoA + NAD+ <=> 5-Methyl-3-oxo-4-hexenoyl-CoA + NADH + H+ (R08094, EC 1.1.1.35). Catalysed by 3-hydroxyacyl-CoA dehydrogenase: HADH.
O-Phospho-L-serine <=> 3-Phosphonooxypyruvate. O-Phospho-L-serine + 2-Oxoglutarate <=> 3-Phosphonooxypyruvate + L-Glutamate (R04173, EC 2.6.1.52). Catalysed by phosphoserine aminotransferase: PSAT1 (112965402).
Chloroacetaldehyde <=> Chloroacetic acid. Chloroacetaldehyde + NAD+ + H2O <=> Chloroacetic acid + NADH + H+ (R05286, EC 1.2.1.3). Catalysed by aldehyde dehydrogenase (NAD+): ALDH2, 112968814.
trans-3-Chloro-2-propene-1-ol <=> trans-3-Chloroallyl aldehyde. trans-3-Chloro-2-propene-1-ol + NAD+ <=> trans-3-Chloroallyl aldehyde + NADH + H+ (R05233, EC 1.1.1.1). Catalysed by S-(hydroxymethyl)glutathione dehydrogenase / alcohol dehydrogenase: 112972243.
trans-3-Chloroallyl aldehyde <=> trans-3-Chloroacrylic acid. trans-3-Chloroallyl aldehyde + H2O <=> trans-3-Chloroacrylic acid + 2 H+ (R05237, EC 1.2.1.3). Catalysed by aldehyde dehydrogenase (NAD+): ALDH2, 112968814.
cis-3-Chloro-2-propene-1-ol <=> cis-3-Chloroallyl aldehyde. cis-3-Chloro-2-propene-1-ol + NAD+ <=> cis-3-Chloroallyl aldehyde + NADH + H+ (R05234, EC 1.1.1.1). Catalysed by S-(hydroxymethyl)glutathione dehydrogenase / alcohol dehydrogenase: 112972243.
cis-3-Chloroallyl aldehyde <=> cis-3-Chloroacrylic acid. cis-3-Chloroallyl aldehyde + H2O <=> cis-3-Chloroacrylic acid + 2 H+ (R05238, EC 1.2.1.3). Catalysed by aldehyde dehydrogenase (NAD+): ALDH2, 112968814.
Phenylacetaldehyde <=> Phenylacetic acid. Phenylacetaldehyde + NAD+ + H2O <=> Phenylacetic acid + NADH + H+ (R02536, EC 1.2.1.5). Catalysed by aldehyde dehydrogenase (NAD(P)+): 112971572, 112971601.
Phenylacetaldehyde <=> Phenylacetic acid. Phenylacetaldehyde + NADP+ + H2O <=> Phenylacetic acid + NADPH + H+ (R02537, EC 1.2.1.5). Catalysed by aldehyde dehydrogenase (NAD(P)+): 112971572, 112971601.
1-Hydroxymethylnaphthalene <=> 1-Naphthaldehyde. 1-Hydroxymethylnaphthalene + NAD+ <=> 1-Naphthaldehyde + NADH + H+ (R06917, EC 1.1.1.1). Catalysed by S-(hydroxymethyl)glutathione dehydrogenase / alcohol dehydrogenase: 112972243.
(2-Naphthyl)methanol <=> 2-Naphthaldehyde. (2-Naphthyl)methanol + NAD+ <=> 2-Naphthaldehyde + NADH + H+ (R06927, EC 1.1.1.1). Catalysed by S-(hydroxymethyl)glutathione dehydrogenase / alcohol dehydrogenase: 112972243.
2,4-Diamino-6-nitrotoluene <=> 4-Acetamido-2-amino-6-nitrotoluene. 2,4-Diamino-6-nitrotoluene + Acetyl-CoA <=> 4-Acetamido-2-amino-6-nitrotoluene + CoA (R08036, EC 2.3.1.5). Catalysed by arylamine N-acetyltransferase: 112962676, 112962682, 112962715.
Citronellyl-CoA <=> Geranoyl-CoA. Citronellyl-CoA + Acceptor <=> Geranoyl-CoA + Reduced acceptor (R08089, EC 1.3.99.-). Catalysed by citronellyl-CoA dehydrogenase: 112969547.
L-Fuconate <=> 2-Dehydro-3-deoxy-L-fuconate. L-Fuconate <=> 2-Dehydro-3-deoxy-L-fuconate + H2O (R03688, EC 4.2.1.68). Catalysed by L-fuconate dehydratase: ENOSF1 (112962447).

## Other genes on the map
AMACR (112976225): alpha-methylacyl-CoA racemase [K01796; EC 5.1.99.4]
PDHX (112977232): pyruvate dehydrogenase protein X component, mitochondrial isoform X1 [K13997]

## Modules complete in this genome
Pentose phosphate pathway (Pentose phosphate cycle) (M00004)
Pentose phosphate pathway, oxidative phase, glucose-6P => ribulose-5P (M00006)
Pentose phosphate pathway, non-oxidative phase, fructose-6P => ribose-5P (M00007)
